One subsystem of iCY1106 (Fxe/biomodels), a genome-scale metabolic model of an organism or community that the file does not name: 13 reactions and 13 genes.

1. hydroxymethylglutaryl-CoA reductase (NADPH), EC 1.1.1.34
   2 H+ + 2 NADPH + (s)-3-hydroxy-3-methylglutaryl-coa <=> 2 nicotinamide adenine dinucleotide phosphate + coenzyme a + (r)-mevalonate  (cytoplasm)
   Genes: (MA-028-9) or (MA-055-13)

2. Mevalonate kinase, EC 2.7.1.36
   adenosine 5'-triphosphate + (r)-mevalonate => H+ + adenosine 5'-diphosphate + (r)-5-phosphomevalonate  (cytoplasm)
   Genes: MA-213-241

3. Phosphomevalonate kinase, EC 2.7.4.2
   adenosine 5'-triphosphate + H+ + (r)-5-phosphomevalonate => adenosine 5'-diphosphate + (r)-5-diphosphomevalonate  (cytoplasm)
   Genes: MA-270-32

4. Diphosphomevalonate decarboxylase, EC 4.1.1.33
   adenosine 5'-triphosphate + H+ + (r)-5-diphosphomevalonate => adenosine 5'-diphosphate + orthophosphate + carbon dioxide + isopentenyl diphosphate  (cytoplasm)
   Genes: MA-101-286

5. geranyltranstransferase;farnesyl diphosphate synthase, EC 2.5.1.1, 2.5.1.10
   2 isopentenyl diphosphate + dimethylallyl diphosphate => 2 diphosphate + 2-trans,6-trans-farnesyl diphosphate  (cytoplasm)
   Genes: MA-120-54

6. farnesyltranstransferase, EC 2.5.1.29
   2-trans,6-trans-farnesyl diphosphate + isopentenyl diphosphate => diphosphate + geranylgeranyl diphosphate  (cytoplasm)
   Genes: MA-213-17

7. protein farnesyltransferase, EC 2.5.1.58
   H+ + 2-trans,6-trans-farnesyl diphosphate + Protein-cysteine <=> diphosphate + S-Farnesyl protein  (cytoplasm)
   Genes: MA-101-164

8. Ste24 endopeptidase, EC 3.4.24.84
   2 H+ + water + S-Farnesyl protein <=> Protein C-terminal S-farnesyl-L-cysteine + peptide(n)  (cytoplasm)
   Genes: MA-073-376

9. protein-S-isoprenylcysteine O-methyltransferase, EC 2.1.1.100
   s-adenosyl-l-methionine + Protein C-terminal S-farnesyl-L-cysteine <=> H+ + s-adenosyl-l-homocysteine + Protein C-terminal S-farnesyl-L-cysteine methyl ester  (cytoplasm)
   Genes: MA-184-316

10. ditrans,polycis-polyprenyl diphosphate synthase, EC 2.5.1.87
   isopentenyl diphosphate + trans,trans,cis-Geranylgeranyl diphosphate <=> diphosphate + Dehydrodolichol diphosphate  (cytoplasm)
   Genes: MA-182-364

11. isopentenyl-diphosphate DELTA-isomerase, EC 5.3.3.2
   isopentenyl diphosphate <=> H+ + dimethylallyl diphosphate  (mitochondrion)
   Genes: MA-101-628

12. prenylcysteine oxidase/prenylcysteine lyase, EC 1.8.3.5, 1.8.3.6
   water + oxygen + Farnesylcysteine => hydrogen peroxide + l-cysteine + 2-trans,6-trans-Farnesal  (mitochondrion)
   Genes: MA-090-538

13. prenylcysteine oxidase/prenylcysteine lyase, EC 1.8.3.5, 1.8.3.6
   water + oxygen + Farnesylcysteine => hydrogen peroxide + l-cysteine + 2-trans,6-trans-Farnesal  (cytoplasm)
   Genes: MA-090-538

Genes: MA-028-9, MA-055-13, MA-213-241, MA-270-32, MA-101-286, MA-101-628, MA-120-54, MA-213-17, MA-182-364, MA-101-164, MA-073-376, MA-184-316, MA-090-538

Subsystem: Metabolism of Terpenoids and Polyketides:Terpenoid backbone biosynthesis